A KEGG organism pathway
Organism: Thermoanaerobacter kivui (Prokaryotes > Bacteria > Clostridia > Thermoanaerobacter)
Genes are placed on KEGG's reference pathway by orthology. The organism may not use every step.

## Reaction sequence 1
1. IMP => Xanthosine 5'-phosphate. IMP + NAD+ + H2O <=> Xanthosine 5'-phosphate + NADH + H+ (R01130, EC 1.1.1.205). Catalysed by IMP dehydrogenase: guaB (TKV_c05640).
2. Xanthosine 5'-phosphate => GMP. ATP + Xanthosine 5'-phosphate + Ammonia <=> AMP + Diphosphate + GMP (R01230, EC 6.3.5.2). Catalysed by GMP synthase (glutamine-hydrolysing): guaA2 (TKV_c05650). Alternatively: ATP + Xanthosine 5'-phosphate + L-Glutamine + H2O <=> AMP + Diphosphate + GMP + L-Glutamate (R01231, EC 6.3.5.2). Catalysed by GMP synthase (glutamine-hydrolysing): guaA2.
3. GMP <=> GDP. ATP + GMP <=> ADP + GDP (R00332, EC 2.7.4.8). Catalysed by guanylate kinase: gmk (TKV_c14240).
4. GDP <=> GTP. ATP + GDP <=> ADP + GTP (R00330, EC 2.7.4.6). Catalysed by nucleoside-diphosphate kinase: ndk (TKV_c07280).

## Reaction sequence 2
1. UMP <=> UDP. ATP + UMP <=> ADP + UDP (R00158, EC 2.7.4.22). Catalysed by uridylate kinase: pyrH (TKV_c13270).
2. UDP <=> UTP. ATP + UDP <=> ADP + UTP (R00156, EC 2.7.4.6). Catalysed by nucleoside-diphosphate kinase: ndk.
3. UTP => CTP. ATP + UTP + Ammonia <=> ADP + Orthophosphate + CTP (R00571, EC 6.3.4.2). Catalysed by CTP synthase: pyrG (TKV_c23240). Alternatively: ATP + UTP + L-Glutamine + H2O <=> ADP + Orthophosphate + CTP + L-Glutamate (R00573, EC 6.3.4.2). Catalysed by CTP synthase: pyrG.
4. CTP <=> CDP. ATP + CDP <=> ADP + CTP (R00570, EC 2.7.4.6). Catalysed by nucleoside-diphosphate kinase: ndk.

## Reaction sequence 3
1. IMP => N6-(1,2-Dicarboxyethyl)-AMP. GTP + IMP + L-Aspartate <=> GDP + Orthophosphate + N6-(1,2-Dicarboxyethyl)-AMP (R01135, EC 6.3.4.4). Catalysed by adenylosuccinate synthase: purA (TKV_c24210).
2. N6-(1,2-Dicarboxyethyl)-AMP => AMP. N6-(1,2-Dicarboxyethyl)-AMP <=> Fumarate + AMP (R01083, EC 4.3.2.2). Catalysed by adenylosuccinate lyase: purB (TKV_c12830).
3. AMP <=> ADP. ATP + AMP <=> 2 ADP (R00127, EC 2.7.4.3). Catalysed by adenylate kinase: adk (TKV_c20370).
4. ADP <=> ATP. ATP + NDP <=> ADP + Nucleoside triphosphate (R00331, EC 2.7.4.6). Catalysed by nucleoside-diphosphate kinase: ndk.

## Reaction sequence 4
1. ADP => dADP. dADP + Thioredoxin disulfide + H2O <=> Thioredoxin + ADP (R02017, EC 1.17.4.1). Catalysed by ribonucleoside-diphosphate reductase alpha chain: TKV_c21000.
2. dADP <=> dATP. ATP + dADP <=> ADP + dATP (R01137, EC 2.7.4.6). Catalysed by nucleoside-diphosphate kinase: ndk.
3. New starting compound: GDP => dGDP. dGDP + Thioredoxin disulfide + H2O <=> GDP + Thioredoxin (R02019, EC 1.17.4.1). Catalysed by ribonucleoside-diphosphate reductase alpha chain: TKV_c21000.
4. dGDP <=> dGTP. ATP + dGDP <=> ADP + dGTP (R01857, EC 2.7.4.6). Catalysed by nucleoside-diphosphate kinase: ndk.
5. New starting compound: CDP => dCDP. dCDP + Thioredoxin disulfide + H2O <=> Thioredoxin + CDP (R02024, EC 1.17.4.1). Catalysed by ribonucleoside-diphosphate reductase alpha chain: TKV_c21000.
6. dCDP <=> dCTP. ATP + dCDP <=> ADP + dCTP (R02326, EC 2.7.4.6). Catalysed by nucleoside-diphosphate kinase: ndk.
7. New starting compound: UDP <=> dUDP. dUDP + Thioredoxin disulfide + H2O <=> Thioredoxin + UDP (R02018, EC 1.17.4.1). Catalysed by ribonucleoside-diphosphate reductase alpha chain: TKV_c21000.
8. dUDP <=> dUTP. ATP + dUDP <=> ADP + dUTP (R02331, EC 2.7.4.6). Catalysed by nucleoside-diphosphate kinase: ndk.

## Reaction sequence 5 (genes listed for only part of it)
1. UDP <=> dUDP. Reaction R02018 (TKV_c21000), as in step 7 of reaction sequence 4.
2. dUDP <=> dUTP. Reaction R02331 (ndk), as in step 8 of reaction sequence 4.
3. dUTP => dUMP. dUTP + H2O <=> dUMP + Diphosphate (R02100, EC 3.6.1.23). Catalysed by dUTP diphosphatase: dut (TKV_c13010).
4. dUMP => dTMP. Reaction R02101 or R06613. No gene is listed for this step.
5. dTMP => dTDP. ATP + dTMP <=> ADP + dTDP (R02094, EC 2.7.4.9). Catalysed by dTMP kinase: tmk (TKV_c00960).
6. dTDP <=> dTTP. ATP + dTDP <=> ADP + dTTP (R02093, EC 2.7.4.6). Catalysed by nucleoside-diphosphate kinase: ndk.

## Reaction sequence 6 (genes listed for only part of it)
1. AMP => IMP. Reaction R00181. No gene is listed for this step.
2. IMP => Inosine. IMP + H2O <=> Inosine + Orthophosphate (R01126, EC 3.1.3.5). Catalysed by 5'/3'-nucleotidase: surE (TKV_c12610); 2',3'-cyclic-nucleotide 2'-phosphodiesterase / 3'-nucleotidase / 5'-nucleotidase: TKV_c02870.
3. From the substrate of step 1: AMP => Adenosine. AMP + H2O <=> Adenosine + Orthophosphate (R00183, EC 3.1.3.5). Catalysed by 5'/3'-nucleotidase: surE; 2',3'-cyclic-nucleotide 2'-phosphodiesterase / 3'-nucleotidase / 5'-nucleotidase: TKV_c02870.
4. Adenosine => Inosine. Adenosine + H2O <=> Inosine + Ammonia (R01560, EC 3.5.4.4). Catalysed by purine-nucleoside/S-methyl-5'-thioadenosine phosphorylase / adenosine deaminase: TKV_c01790.
5. Inosine <=> Hypoxanthine. Inosine + Orthophosphate <=> Hypoxanthine + alpha-D-Ribose 1-phosphate (R01863, EC 2.4.2.1). Catalysed by purine-nucleoside phosphorylase: deoD (TKV_c16190); purine-nucleoside/S-methyl-5'-thioadenosine phosphorylase / adenosine deaminase: TKV_c01790.
6. Hypoxanthine => Xanthine. Reaction R01768 or R01769. No gene is listed for this step.
7. Xanthine => Urate. Reaction R02103 or R02107. No gene is listed for this step.

## Reaction sequence 7 (genes listed for only part of it)
1. GMP => Guanosine. GMP + H2O <=> Guanosine + Orthophosphate (R01227, EC 3.1.3.5). Catalysed by 5'/3'-nucleotidase: surE; 2',3'-cyclic-nucleotide 2'-phosphodiesterase / 3'-nucleotidase / 5'-nucleotidase: TKV_c02870.
2. Guanosine <=> Guanine. Guanosine + Orthophosphate <=> Guanine + alpha-D-Ribose 1-phosphate (R02147, EC 2.4.2.1). Catalysed by purine-nucleoside phosphorylase: deoD; purine-nucleoside/S-methyl-5'-thioadenosine phosphorylase / adenosine deaminase: TKV_c01790.
3. Guanine => Xanthine. Reaction R01676. No gene is listed for this step.
4. Xanthine => Urate. Reaction R02103 or R02107. No gene is listed for this step.

## Further reactions
Adenine <=> AMP. AMP + Diphosphate <=> Adenine + 5-Phospho-alpha-D-ribose 1-diphosphate (R00190, EC 2.4.2.7). Catalysed by adenine phosphoribosyltransferase: apt (TKV_c11450).
Hypoxanthine => IMP. IMP + Diphosphate <=> Hypoxanthine + 5-Phospho-alpha-D-ribose 1-diphosphate (R01132, EC 2.4.2.8). Catalysed by hypoxanthine phosphoribosyltransferase: hpt (TKV_c21320).
dGTP => Deoxyguanosine. dGTP + H2O <=> Deoxyguanosine + Triphosphate (R01856, EC 3.1.5.1). Catalysed by dGTPase: TKV_c16280.
dGMP => Deoxyguanosine. dGMP + H2O <=> Deoxyguanosine + Orthophosphate (R01968, EC 3.1.3.5). Catalysed by 5'/3'-nucleotidase: surE; 2',3'-cyclic-nucleotide 2'-phosphodiesterase / 3'-nucleotidase / 5'-nucleotidase: TKV_c02870.
Deoxyguanosine <=> Guanine. Deoxyguanosine + Orthophosphate <=> Guanine + 2-Deoxy-D-ribose 1-phosphate (R01969, EC 2.4.2.1). Catalysed by purine-nucleoside phosphorylase: deoD.
Guanine => GMP. GMP + Diphosphate <=> Guanine + 5-Phospho-alpha-D-ribose 1-diphosphate (R01229, EC 2.4.2.8). Catalysed by hypoxanthine phosphoribosyltransferase: hpt.
dGMP <=> dGDP. ATP + dGMP <=> ADP + dGDP (R02090, EC 2.7.4.8). Catalysed by guanylate kinase: gmk.
Uracil => UMP. UMP + Diphosphate <=> Uracil + 5-Phospho-alpha-D-ribose 1-diphosphate (R00966, EC 2.4.2.9). Catalysed by uracil phosphoribosyltransferase: upp (TKV_c01540); pyrimidine operon attenuation protein / uracil phosphoribosyltransferase: pyrR (TKV_c14440).
UMP => Uridine. UMP + H2O <=> Uridine + Orthophosphate (R00963, EC 3.1.3.5). Catalysed by 5'/3'-nucleotidase: surE; 2',3'-cyclic-nucleotide 2'-phosphodiesterase / 3'-nucleotidase / 5'-nucleotidase: TKV_c02870.
Uridine => UMP. ATP + Uridine <=> ADP + UMP (R00964, EC 2.7.1.48). Catalysed by uridine kinase: TKV_c16590.
Uridine => UMP. GTP + Uridine <=> GDP + UMP (R00968, EC 2.7.1.48). Catalysed by uridine kinase: TKV_c16590.
Uridine <=> Uracil. Uridine + Orthophosphate <=> Uracil + alpha-D-Ribose 1-phosphate (R01876, EC 2.4.2.2). Catalysed by pyrimidine-nucleoside phosphorylase: pdp (TKV_c04470).
CMP => Cytidine. CMP + H2O <=> Cytidine + Orthophosphate (R00511, EC 3.1.3.5). Catalysed by 5'/3'-nucleotidase: surE; 2',3'-cyclic-nucleotide 2'-phosphodiesterase / 3'-nucleotidase / 5'-nucleotidase: TKV_c02870.
Cytidine => CMP. ATP + Cytidine <=> ADP + CMP (R00513, EC 2.7.1.48). Catalysed by uridine kinase: TKV_c16590.
CMP <=> CDP. ATP + CMP <=> ADP + CDP (R00512, EC 2.7.4.25). Catalysed by CMP/dCMP kinase: cmk (TKV_c12670).
Cytidine => CMP. GTP + Cytidine <=> GDP + CMP (R00517, EC 2.7.1.48). Catalysed by uridine kinase: TKV_c16590.
Cytidine => Uridine. Cytidine + H2O <=> Uridine + Ammonia (R01878, EC 3.5.4.5). Catalysed by cytidine deaminase: cdd (TKV_c04450).
Cytidine <=> Cytosine. Cytidine + Orthophosphate <=> Cytosine + alpha-D-Ribose 1-phosphate (R02296, EC 2.4.2.2). Catalysed by pyrimidine-nucleoside phosphorylase: pdp.
dCMP => dUMP. dCMP + H2O <=> dUMP + Ammonia (R01663, EC 3.5.4.12). Catalysed by dCMP deaminase: comEB (TKV_c01550).
dUMP => dUDP. ATP + dUMP <=> ADP + dUDP (R02098, EC 2.7.4.9). Catalysed by dTMP kinase: tmk.
dUMP => Deoxyuridine. dUMP + H2O <=> Deoxyuridine + Orthophosphate (R02102, EC 3.1.3.5). Catalysed by 5'/3'-nucleotidase: surE; 2',3'-cyclic-nucleotide 2'-phosphodiesterase / 3'-nucleotidase / 5'-nucleotidase: TKV_c02870.
Deoxyuridine => dUMP. ATP + Deoxyuridine <=> ADP + dUMP (R02099, EC 2.7.1.21). Catalysed by thymidine kinase: tdk (TKV_c01460).
dCMP => Deoxycytidine. dCMP + H2O <=> Deoxycytidine + Orthophosphate (R01664, EC 3.1.3.5). Catalysed by 5'/3'-nucleotidase: surE; 2',3'-cyclic-nucleotide 2'-phosphodiesterase / 3'-nucleotidase / 5'-nucleotidase: TKV_c02870.
dCMP <=> dCDP. ATP + dCMP <=> ADP + dCDP (R01665, EC 2.7.4.25). Catalysed by CMP/dCMP kinase: cmk.
Deoxycytidine => Deoxyuridine. Deoxycytidine + H2O <=> Deoxyuridine + Ammonia (R02485, EC 3.5.4.5). Catalysed by cytidine deaminase: cdd.
dTMP => Thymidine. dTMP + H2O <=> Thymidine + Orthophosphate (R01569, EC 3.1.3.5). Catalysed by 5'/3'-nucleotidase: surE; 2',3'-cyclic-nucleotide 2'-phosphodiesterase / 3'-nucleotidase / 5'-nucleotidase: TKV_c02870.
Thymidine => dTMP. ATP + Thymidine <=> ADP + dTMP (R01567, EC 2.7.1.21). Catalysed by thymidine kinase: tdk.
Thymidine <=> Thymine. Thymidine + Orthophosphate <=> Thymine + 2-Deoxy-D-ribose 1-phosphate (R01570, EC 2.4.2.2). Catalysed by pyrimidine-nucleoside phosphorylase: pdp.
dTTP => dTMP. dTTP + H2O <=> dTMP + Diphosphate (R11323, EC 3.6.1.-). Catalysed by nucleoside triphosphate pyrophosphatase: TKV_c09070.
Adenosine <=> Adenine. Adenosine + Orthophosphate <=> Adenine + alpha-D-Ribose 1-phosphate (R01561, EC 2.4.2.1). Catalysed by purine-nucleoside phosphorylase: deoD; purine-nucleoside/S-methyl-5'-thioadenosine phosphorylase / adenosine deaminase: TKV_c01790.
Xanthine => Xanthosine 5'-phosphate. Xanthosine 5'-phosphate + Diphosphate <=> Xanthine + 5-Phospho-alpha-D-ribose 1-diphosphate (R02142, EC 2.4.2.8). Catalysed by hypoxanthine phosphoribosyltransferase: hpt.
Xanthosine 5'-phosphate => Xanthosine. Xanthosine 5'-phosphate + H2O <=> Xanthosine + Orthophosphate (R02719, EC 3.1.3.5). Catalysed by 5'/3'-nucleotidase: surE; 2',3'-cyclic-nucleotide 2'-phosphodiesterase / 3'-nucleotidase / 5'-nucleotidase: TKV_c02870.
Xanthosine <=> Xanthine. Xanthosine + Orthophosphate <=> Xanthine + alpha-D-Ribose 1-phosphate (R02297, EC 2.4.2.1). Catalysed by purine-nucleoside phosphorylase: deoD.
ATP => dATP. ATP + Formate <=> dATP + CO2 + H2O (R11634, EC 1.1.98.6). Catalysed by ribonucleoside-triphosphate reductase (formate): TKV_c17300.
GTP => dGTP. GTP + Formate <=> dGTP + CO2 + H2O (R11633, EC 1.1.98.6). Catalysed by ribonucleoside-triphosphate reductase (formate): TKV_c17300.
UTP => UMP. UTP + H2O <=> UMP + Diphosphate (R00662, EC 3.6.1.-). Catalysed by nucleoside triphosphate pyrophosphatase: TKV_c09070.
UTP => dUTP. UTP + Formate <=> dUTP + CO2 + H2O (R11635, EC 1.1.98.6). Catalysed by ribonucleoside-triphosphate reductase (formate): TKV_c17300.
CTP => CMP. CTP + H2O <=> CMP + Diphosphate (R00515, EC 3.6.1.-). Catalysed by nucleoside triphosphate pyrophosphatase: TKV_c09070.
CTP => dCTP. CTP + Formate <=> dCTP + CO2 + H2O (R11636, EC 1.1.98.6). Catalysed by ribonucleoside-triphosphate reductase (formate): TKV_c17300.
XTP => Xanthosine 5'-phosphate. XTP + H2O <=> Xanthosine 5'-phosphate + Diphosphate (R02720, EC 3.6.1.66). Catalysed by XTP/dITP diphosphohydrolase: TKV_c06060.
dIDP <=> dITP. ATP + dIDP <=> ADP + dITP (R03530, EC 2.7.4.6). Catalysed by nucleoside-diphosphate kinase: ndk.
dITP => 2'-Deoxyinosine 5'-phosphate. dITP + H2O <=> 2'-Deoxyinosine 5'-phosphate + Diphosphate (R03531, EC 3.6.1.66). Catalysed by XTP/dITP diphosphohydrolase: TKV_c06060.
2'-Deoxyinosine 5'-phosphate => Deoxyinosine. 2'-Deoxyinosine 5'-phosphate + H2O <=> Deoxyinosine + Orthophosphate (R12958, EC 3.1.3.5). Catalysed by 5'/3'-nucleotidase: surE; 2',3'-cyclic-nucleotide 2'-phosphodiesterase / 3'-nucleotidase / 5'-nucleotidase: TKV_c02870.
Deoxyinosine <=> Hypoxanthine. Deoxyinosine + Orthophosphate <=> Hypoxanthine + 2-Deoxy-D-ribose 1-phosphate (R02748, EC 2.4.2.1). Catalysed by purine-nucleoside phosphorylase: deoD.
IDP <=> ITP. ATP + IDP <=> ADP + ITP (R00722, EC 2.7.4.6). Catalysed by nucleoside-diphosphate kinase: ndk.
dAMP <=> dADP. ATP + dAMP <=> ADP + dADP (R01547, EC 2.7.4.3). Catalysed by adenylate kinase: adk.
dAMP => Deoxyadenosine. dAMP + H2O <=> Deoxyadenosine + Orthophosphate (R02088, EC 3.1.3.5). Catalysed by 5'/3'-nucleotidase: surE; 2',3'-cyclic-nucleotide 2'-phosphodiesterase / 3'-nucleotidase / 5'-nucleotidase: TKV_c02870.
Deoxyadenosine <=> Adenine. Deoxyadenosine + Orthophosphate <=> Adenine + 2-Deoxy-D-ribose 1-phosphate (R02557, EC 2.4.2.1). Catalysed by purine-nucleoside phosphorylase: deoD.

This pathway is Nucleotide metabolism - Thermoanaerobacter kivui.
KEGG pathway tki01232
Class: Pathway map

## Modules complete in this genome
Adenine ribonucleotide biosynthesis, IMP => ADP,ATP (M00049)
Guanine ribonucleotide biosynthesis, IMP => GDP,GTP (M00050)
Pyrimidine ribonucleotide biosynthesis, UMP => UDP/UTP,CDP/CTP (M00052)
